# De Novo Triacylglycerol Biosynthesis TG(20:4(5Z,8Z,11Z,14Z)/22:6(4Z,7Z,10Z,13Z,16Z,19Z)/22:6(4Z,7Z,10Z,13Z,16Z,19Z)) (SMP0068112, PW069122)

Organism: Mus musculus
Category: Metabolic

## Summary
A triglyceride (TG, triacylglycerol, TAG, or triacylglyceride) is an ester derived from glycerol and three fatty acids. Triglycerides are the main constituents of body fat in humans and other animals, as well as vegetable fat. They are also present in the blood to enable the bidirectional transference of adipose fat and blood glucose from the liver, and are a major component of human skin oils (Wikipedia). De novo biosynthesis of triglycerides is also known as the phosphatidic acid pathway, and it is mainly associated with the liver and adipose tissue. All membrane-localized enzymes are coloured dark green in the image. First, dihydroxyacetone phosphate (or glycerone phosphate) from glycolysis is used by the cytosolic enzyme glycerol-3-phosphate dehydrogenase [NAD(+)] to synthesize sn-glycerol 3-phosphate. Second, the mitochondrial outer membrane enzyme glycerol-3-phosphate acyltransferase esterifies an acyl-group to the sn-1 position of sn-glycerol 3-phosphate to form 1-acyl-sn-glycerol 3-phosphate (lysophosphatidic acid or LPA). The next three steps are localized to the endoplasmic reticulum membrane. The enzyme 1-acyl-sn-glycerol-3-phosphate acyltransferase converts LPA into phosphatidic acid (1,2-diacyl-sn-glycerol 3-phosphate) by esterifying an acyl-group to the sn-2 position of the glycerol backbone. Next, magnesium-dependent phosphatidate phosphatase catalyzes the conversion of phosphatidic acid into diacylglycerol. Last, the enzyme diacylglycerol O-acyltransferase synthesizes triacylglycerol from diacylglycerol and a fatty acyl-CoA.

## Reactions
1. NADH + Dihydroxyacetone phosphate + Hydrogen Ion => NAD + Glycerol 3-phosphate; enzyme: Glycerol-3-phosphate dehydrogenase [NAD(+)], cytoplasmic (Gpd1)
2. Arachidonyl-CoA + Glycerol 3-phosphate => Coenzyme A + LPA(20:4(5Z,8Z,11Z,14Z)/0:0); enzyme: Glycerol-3-phosphate acyltransferase 1, mitochondrial (Gpam)
3. Transport: LPA(20:4(5Z,8Z,11Z,14Z)/0:0) [Mitochondrial Outer Membrane] => LPA(20:4(5Z,8Z,11Z,14Z)/0:0) [Endoplasmic Reticulum Membrane]
4. Docosahexaenoyl-CoA + LPA(20:4(5Z,8Z,11Z,14Z)/0:0) => Coenzyme A + PA(20:4(5Z,8Z,11Z,14Z)/22:6(4Z,7Z,10Z,13Z,16Z,19Z)); enzyme: 1-acyl-sn-glycerol-3-phosphate acyltransferase beta (Agpat2)
5. Water + PA(20:4(5Z,8Z,11Z,14Z)/22:6(4Z,7Z,10Z,13Z,16Z,19Z)) => DG(20:4(5Z,8Z,11Z,14Z)/22:6(4Z,7Z,10Z,13Z,16Z,19Z)/0:0) + Phosphate; enzyme: Phosphatidate phosphatase LPIN1 (Lpin1)
6. Docosahexaenoyl-CoA + DG(20:4(5Z,8Z,11Z,14Z)/22:6(4Z,7Z,10Z,13Z,16Z,19Z)/0:0) => Coenzyme A + TG(20:4(5Z,8Z,11Z,14Z)/22:6(4Z,7Z,10Z,13Z,16Z,19Z)/22:6(4Z,7Z,10Z,13Z,16Z,19Z)); enzyme: Diacylglycerol O-acyltransferase 1 (Dgat1)

## Linked pathways
Glycolysis via Dihydroxyacetone phosphate

## Proteins
Diacylglycerol O-acyltransferase 1 (Dgat1, Q9Z2A7); Glycerol-3-phosphate acyltransferase 1, mitochondrial (Gpam, Q61586); Phosphatidate phosphatase LPIN1 (Lpin1, Q91ZP3); 1-acyl-sn-glycerol-3-phosphate acyltransferase beta (Agpat2, Q8K3K7); Glycerol-3-phosphate dehydrogenase [NAD(+)], cytoplasmic (Gpd1, P13707)

## Metabolites
Arachidonyl-CoA; Coenzyme A; DG(20:4(5Z,8Z,11Z,14Z)/22:6(4Z,7Z,10Z,13Z,16Z,19Z)/0:0); Dihydroxyacetone phosphate; Docosahexaenoyl-CoA; Glycerol 3-phosphate; Hydrogen Ion; LPA(20:4(5Z,8Z,11Z,14Z)/0:0); NAD; NADH; PA(20:4(5Z,8Z,11Z,14Z)/22:6(4Z,7Z,10Z,13Z,16Z,19Z)); Phosphate; TG(20:4(5Z,8Z,11Z,14Z)/22:6(4Z,7Z,10Z,13Z,16Z,19Z)/22:6(4Z,7Z,10Z,13Z,16Z,19Z)); Water